One subsystem of 1_base (AuReMe/MeneVal), a genome-scale metabolic model of an organism or community that the file does not name: 6 reactions and 11 genes.

reaction | equation | compartment | EC | gene rule | PMID
Aspartate-semialdehyde dehydrogenase | NADP+ + L-aspartate 4-semialdehyde + phosphate <=> L-aspartyl-4-phosphate + NADPH + H+ | cytosol | - | (c2864) or (c4220) | -
Lysine-sensitive aspartokinase III | L-aspartate + ATP => L-aspartyl-4-phosphate + ADP | cytosol | - | (c4990) or (c0003) or (c4893) or (c2986) | -
Diaminopimelate epimerase | L,L-diaminopimelate <=> meso-diaminopimelate | cytosol | - | c4730 | -
Diaminopimelate decarboxylase | meso-diaminopimelate + H+ => L-lysine + CO2 | cytosol | - | c3435 | -
Dihydrodipicolinate synthase | pyruvate + L-aspartate 4-semialdehyde => (2S,4S)-4-hydroxy-2,3,4,5-tetrahydrodipicolinate + H2O + H+ | cytosol | - | (c0761) or (c3006) | -
Dihydrodipicolinate reductase | (2S,4S)-4-hydroxy-2,3,4,5-tetrahydrodipicolinate + NAD(P)H + H+ => (S)-2,3,4,5-tetrahydrodipicolinate + NAD(P)+ + H2O | cytosol | - | c0037 | -

Subsystem: L-lysine biosynthesis II